One subsystem of Lactobacillus ruminis ATCC 27782 (Tjmoutinho/Lactobacillus), a genome-scale metabolic model of Ligilactobacillus ruminis ATCC 27782: 7 reactions and 8 genes.
The model file names no subsystems; reactions are grouped by the subsystem or pathway that their identifiers have in BiGG, VMH, KEGG or MetaCyc, so a group may be only a fragment of its pathway.

1. (R)-Lactate:ferricytochrome-c 2-oxidoreductase, EC 1.1.2.4
   2 Cytochrome c3+ + D-Lactate <=> Pyruvate + 2 H+ + 2 Cytochrome c2+  (cytosol)
   Genes: 1069534_._5_._peg_._894

2. (R)-Lactate:NAD+ oxidoreductase, EC 1.1.1.28
   NAD + D-Lactate <=> NADH + Pyruvate + H+  (cytosol)
   Genes: 1069534_._5_._peg_._894 or 1069534_._5_._peg_._894

3. (S)-Lactate:ferricytochrome-c 2-oxidoreductase, EC 1.1.2.3
   2 Cytochrome c3+ + L-Lactate <=> Pyruvate + 2 H+ + 2 Cytochrome c2+  (cytosol)
   Genes: 1069534_._5_._peg_._358 or 1069534_._5_._peg_._389

4. Acetyl-CoA:formate C-acetyltransferase, EC 2.3.1.54
   Acetyl-CoA + Formate <=> CoA + Pyruvate  (cytosol)
   Genes: 1069534_._5_._peg_._38 or 1069534_._5_._peg_._39

5. oxaloacetate carboxy-lyase (pyruvate-forming), EC 1.1.1.38, 1.1.1.40, 4.1.1.112
   Oxaloacetate + H+ => CO2 + Pyruvate  (cytosol)
   Genes: 1069534_._5_._peg_._981

6. Acetyl phosphate phosphohydrolase, EC 3.6.1.7
   H2O + Acetylphosphate => Phosphate + Acetate + H+  (cytosol)
   Genes: 1069534_._5_._peg_._1134 or 1069534_._5_._peg_._1478

7. Pyruvaldehyde:NAD+ oxidoreductase, EC 1.2.1.22, 1.2.1.23, 1.2.1.3
   H2O + NAD + 2-Oxopropanal => NADH + Pyruvate + 2 H+  (cytosol)

Genes: 1069534_._5_._peg_._894, 1069534_._5_._peg_._981, 1069534_._5_._peg_._358, 1069534_._5_._peg_._389, 1069534_._5_._peg_._1134, 1069534_._5_._peg_._1478, 1069534_._5_._peg_._38, 1069534_._5_._peg_._39

Subsystem: Pyruvate metabolism